Reactions with no subsystem in Vibrio campbellii (part 1 of 2)
Subsystem of 680.0 (lanl/friendlyNets), a genome-scale metabolic model of Vibrio campbellii. It holds 333 reactions and 264 genes.

- fa6 + ATP + CoA -> AMP + fa6coa + PPi in the cytosol. FACOAL160(ISO) (EC 6.2.1.3), encoded by WP_077262229.1 or fadD or WP_038890863.1 or WP_077261726.1.
- Glycerol-3-phosphate + fa6coa -> 1-isohexadecanoyl-sn-glycerol 3-phosphate + CoA in the cytosol. isohexadecanoyl-glycerol-3-phosphate O-acyltransferase (EC 2.3.1.15), encoded by plsB.
- Myristoyl-ACP + CoA <-> Myristoyl-CoA + ACP in the cytosol. [Acyl-carrier-protein] acetyltransferase, encoded by WP_045400776.1.
- H2O + Myristoyl-CoA -> CoA + H+ + Myristic acid in the cytosol. myristoyl-CoA hydrolase (EC 3.1.2.2), encoded by WP_038891543.1.
- 2-Acyl-sn-glycero-3-phosphoethanolamine tetradecanoyl + H2O <-> Myristic acid + H+ + Glycerophosphoethanolamine in the cytosol. Lysophospholipase L2 (2-acylglycerophosphoethanolamine, n-C14:0) (EC 3.1.1.5), encoded by WP_077261613.1 or WP_077262085.1.
- 1-Acyl-sn-glycero-3-phosphoethanolamine hexadec-9-enoyl + H2O <-> Glycerophosphoethanolamine + hexadecenoate + H+ in the cytosol. Lysophospholipase L1 (2-acylglycerophosphoethanolamine, n-C16:1) (periplasm) (EC 3.1.1.5), encoded by WP_077261613.1 or WP_077262085.1.
- 2-Acyl-sn-glycero-3-phosphoethanolamine dodecanoyl + H2O <-> H+ + Glycerophosphoethanolamine + ddca in the cytosol. Lysophospholipase L2 (2-acylglycerophosphoethanolamine, n-C12:0) (EC 3.1.1.5), encoded by WP_077261613.1 or WP_077262085.1.
- L-2-Lysophosphatidylethanolamine + H2O <-> H+ + Glycerophosphoethanolamine + octadecenoate in the cytosol. Lysophospholipase L1 (2-acylglycerophosphoethanolamine, n-C18:1) (periplasm) (EC 3.1.1.5), encoded by WP_077261613.1 or WP_077262085.1.
- 2-Acyl-sn-glycero-3-phosphoethanolamine (n-C16:0) + H2O <-> Palmitate + H+ + Glycerophosphoethanolamine in the cytosol. Lysophospholipase L2 (2-acylglycerophosphoethanolamine, n-C16:0) (EC 3.1.1.5), encoded by WP_077261613.1 or WP_077262085.1.
- 1-hexadecanoyl-sn-glycerol 3-phosphate + H2O <-> 2 H+ + Glycerol-3-phosphate + Palmitate in the cytosol. Lysophospholipase L1 (2-acylglycerophosphotidate, n-C16:0) (periplasm) (EC 3.1.1.5), encoded by WP_077261613.1 or WP_077262085.1.
- Glycerol-3-phosphate + CDP-1,2-diisopentadecanoylglycerol <-> Diisopentadecanoylphosphatidylglycerophosphate + CMP in the cytosol. isopentadecanoyl-CDPdiacylglycerol:sn-glycerol-3-phosphate 3-phosphatidyltransferase (EC 2.7.8.5), encoded by pgsA.
- H2O + Diisopentadecanoylphosphatidylglycerophosphate -> Diisopentadecanoylphosphatidylglycerol + Phosphate + H+ in the cytosol. isopentadecanoyl-Phosphatidylglycerophosphate phosphohydrolase (EC 3.1.3.27), encoded by WP_005440178.1 or WP_077262520.1.
- fa4coa + Glycerol-3-phosphate -> 1-anteisopentadecanoyl-sn-glycerol 3-phosphate + CoA in the cytosol. anteisopentadecanoyl-glycerol-3-phosphate O-acyltransferase (EC 2.3.1.15), encoded by plsB.
- fa11coa + Glycerol-3-phosphate -> 1-isoheptadecanoyl-sn-glycerol 3-phosphate + CoA in the cytosol. isoheptadecanoyl-glycerol-3-phosphate O-acyltransferase (EC 2.3.1.15), encoded by plsB.
- 2-dodecanoyl-sn-glycerol 3-phosphate + H2O <-> ddca + 2 H+ + Glycerol-3-phosphate in the cytosol. Lysophospholipase L2 (2-acylglycerophosphotidate, n-C12:0) (EC 3.1.1.5), encoded by WP_077261613.1 or WP_077262085.1.
- 1-dodecanoyl-sn-glycerol 3-phosphate + H2O <-> H+ + Glycerol-3-phosphate + ddca in the cytosol. Lysophospholipase L1 (2-acylglycerophosphotidate, n-C12:0) (periplasm) (EC 3.1.1.5), encoded by WP_077261613.1 or WP_077262085.1.
- 2-octadec-11-enoyl-sn-glycerol 3-phosphate + H2O <-> 2 H+ + Glycerol-3-phosphate + octadecenoate in the cytosol. Lysophospholipase L2 (2-acylglycerophosphotidate, n-C18:1) (EC 3.1.1.5), encoded by WP_077261613.1 or WP_077262085.1.
- 1-octadec-11-enoyl-sn-glycerol 3-phosphate + H2O <-> 2 H+ + Glycerol-3-phosphate + octadecenoate in the cytosol. Lysophospholipase L1 (2-acylglycerophosphotidate, n-C18:1) (periplasm) (EC 3.1.1.5), encoded by WP_077261613.1 or WP_077262085.1.
- Glycerol-3-phosphate + CDP-1,2-dianteisopentadecanoylglycerol <-> Dianteisopentadecanoylphosphatidylglycerophosphate + CMP in the cytosol. anteisopentadecanoyl-CDPdiacylglycerol:sn-glycerol-3-phosphate 3-phosphatidyltransferase (EC 2.7.8.5), encoded by pgsA.
- H2O + Dianteisopentadecanoylphosphatidylglycerophosphate -> Dianteisopentadecanoylphosphatidylglycerol + Phosphate + H+ in the cytosol. anteisopentadecanoyl-Phosphatidylglycerophosphate phosphohydrolase (EC 3.1.3.27), encoded by WP_005440178.1 or WP_077262520.1.
- Octadecanoyl-ACP + H+ + Glycerol-3-phosphate -> 1-octadecanoyl-sn-glycerol 3-phosphate + ACP in the cytosol. glycerol-3-phosphate acyltransferase (C18:0) (EC 2.3.1.15), encoded by plsB.
- Octodecanoyl-ACP + CoA + H+ <-> strcoa + ACP in the cytosol. stearyl-ACP:[acyl-carrier-protein] transferase (EC 2.3.1.3), encoded by WP_045400776.1.
- ATP + ACP + hexadecenoate -> Hexadecenoyl-ACP + PPi + AMP + 2 H+ in the cytosol. acyl-[acyl-carrier-protein] synthetase  (n-C16:1) (EC 6.2.1.20), encoded by WP_077261758.1 or WP_077263269.1 or acpP.
- 2 H+ + Glycerol-3-phosphate + Hexadecenoyl-ACP -> 1-hexadec-9-enoyl-sn-glycerol 3-phosphate + ACP in the cytosol. glycerol-3-phosphate acyltransferase (C16:1) (EC 2.3.1.15), encoded by plsB.
- ATP + Palmitate + ACP -> Palmitoyl-ACP + PPi + AMP + 2 H+ in the cytosol. palmitate-[acyl-carrier-protein] ligase (EC 6.2.1.20), encoded by WP_077261758.1 or WP_077263269.1.
- 2 H+ + Glycerol-3-phosphate + Palmitoyl-ACP -> ACP + 1-hexadecanoyl-sn-glycerol 3-phosphate in the cytosol. glycerol-3-phosphate acyltransferase (C16:0) (EC 2.3.1.15), encoded by plsB or acpP.
- octanoate + ATP + ACP -> Octanoyl-ACP + PPi + AMP + H+ in the cytosol. acyl-[acyl-carrier-protein] synthetase  (n-C8:0) (EC 6.2.1.20, 6.2.1.47), encoded by WP_077261758.1 or WP_077263269.1.
- ATP + ddca + ACP -> PPi + AMP + H+ + Dodecanoyl-ACP in the cytosol. laurate-[acyl-carrier-protein] ligase (EC 6.2.1.20), encoded by WP_077261758.1 or WP_077263269.1 or acpP.
- Glycerol-3-phosphate + Dodecanoyl-ACP -> ACP + 1-dodecanoyl-sn-glycerol 3-phosphate in the cytosol. glycerol-3-phosphate acyltransferase (C12:0) (EC 2.3.1.15), encoded by plsB or acpP.
- ATP + ACP + tetradecenoate -> PPi + AMP + 2 H+ + Tetradecenoyl-ACP in the cytosol. acyl-[acyl-carrier-protein] synthetase  (n-C14:1) (EC 6.2.1.20), encoded by acpP.
- Tetradecenoyl-ACP + 2 H+ + Glycerol-3-phosphate -> ACP + 1-tetradec-7-enoyl-sn-glycerol 3-phosphate in the cytosol. glycerol-3-phosphate acyltransferase (C14:1) (EC 2.3.1.15), encoded by acpP or plsB.
- 0.00280616 Co2+ + 0.0250106 core oligosaccharide lipid A + 0.0311453 Stearoylcardiolipin (B. subtilis) + 0.00280616 Calomide + 0.00280616 Tetrahydrofolate + 0.00280616 Ubiquinone-8 + 0.00280616 Heme + 0.00280616 Fe2+ + 0.0250106 Peptidoglycan polymer (n subunits) + 0.00280616 Menaquinone 8 + 0.00280616 Riboflavin + 0.00280616 NAD + 0.00280616 Siroheme + 40.1102 ATP + 0.219088 L-Glutamate + 0.0908319 UTP + 0.00280616 FMN + 0.00280616 Spermidine + 0.00280616 CoA + 0.0311453 phosphatidylethanolamine dioctadecanoyl + 0.0311453 Phosphatidylglycerol dioctadecanoyl + 0.00280616 Sulfate + 0.427934 L-Alanine + DNA replication + 0.00280616 Mn2+ + 0.00280616 Zn2+ + 0.211073 L-Threonine + 0.00280616 10-Formyltetrahydrofolate + 0.00280616 Pyridoxal phosphate + 0.00280616 BIOT + 0.00280616 ACP + 0.246697 L-Arginine + 0.00280616 S-Adenosyl-L-methionine + 0.0157642 TTP + Protein biosynthesis + 0.135407 GTP + 0.375389 L-Leucine + 0.00280616 GSH + 0.00280616 Cu2+ + 0.200831 L-Aspartate + 0.184355 L-Proline + 0.0841036 CTP + 0.00280616 2-Demethylmenaquinone 8 + 0.241799 L-Isoleucine + 0.219088 L-Glutamine + 0.00280616 NADP + 0.00280616 5-Methyltetrahydrofolate + 0.00280616 Ca2+ + 0.50987 Glycine + 0.154519 L-Phenylalanine + RNA transcription + 0.00280616 Putrescine + 0.0162769 dCTP + 0.200831 L-Asparagine + 0.127801 L-Methionine + 0.00280616 UDP-N-acetylglucosamine + 0.0157642 dATP + 0.00280616 Cl- + 0.352233 L-Valine + 0.0250106 Bactoprenyl diphosphate + 0.120677 L-Tyrosine + 0.0472019 L-Tryptophan + 0.0162769 dGTP + 0.00280616 fe3 + 0.0761465 L-Cysteine + 0.00280616 TPP + 0.0792636 L-Histidine + 35.5403 H2O + 0.00280616 FAD + 0.179456 L-Serine + 0.00280616 K+ + 0.285438 L-Lysine + 0.00280616 Mg -> Biomass + 0.00280616 apo-ACP + 40 ADP + 40 H+ + 0.4846 PPi + 39.9972 Phosphate + 0.00280616 Dimethylbenzimidazole + 0.0250106 Peptidoglycan polymer (n-1 subunits) + 0.00280616 Cobinamide in the cytosol. biomass, no gene assigned.
- Peptidoglycan polymer (n-1 subunits) + Undecaprenyl-diphospho-N-acetylmuramoyl--N-acetylglucosamine-L-ala-D-glu-meso-2-6-diaminopimeloyl-D-ala-D-ala <-> Bactoprenyl diphosphate + Peptidoglycan polymer (n subunits) in the cytosol. Peptidoglycan subunit synthesis, encoded by WP_045369795.1 or C1N50_RS01710.
- 1-tetradec-7-enoyl-sn-glycerol 3-phosphate + H2O -> 2 H+ + Glycerol-3-phosphate + tetradecenoate in the cytosol. Lysophospholipase L1 (2-acylglycerophosphotidate, n-C14:1) (periplasm) (EC 3.1.1.5), encoded by WP_077261613.1 or WP_077262085.1.
- CDP-1,2-dihexadecanoylglycerol + Glycerol-3-phosphate <-> Phosphatidylglycerophosphate dihexadecanoyl + CMP in the cytosol. Phosphatidylglycerol synthase (n-C16:0) (EC 2.7.8.5), encoded by pgsA.
- H2O + Phosphatidylglycerophosphate dihexadecanoyl -> Phosphate + H+ + Phosphatidylglycerol dihexadecanoyl in the cytosol. phosphatidylglycerol phosphate phosphatase (n-C16:0) (EC 3.1.3.27), encoded by WP_005440178.1 or WP_077262520.1.
- Phosphatidylglycerol dihexadecanoyl + applipoprotein <-> 2-Acyl-sn-glycero-3-phosphoglycerol hexadecanoyl + H+ + Lipoprotein in the cytosol. apolipoprotein N-acyltransferase (phosphatidylglycerol, periplasm), encoded by WP_012127193.1.
- applipoprotein + phosphatidylethanolamine dihexadecanoyl <-> Lipoprotein + H+ + 2-Acyl-sn-glycero-3-phosphoethanolamine (n-C16:0) in the cytosol. apolipoprotein N-acyltransferase (phosphatidylethanolamine, periplasm), encoded by WP_012127193.1.
- ATP + Palmitate + 2-Acyl-sn-glycero-3-phosphoethanolamine (n-C16:0) -> PPi + AMP + H+ + phosphatidylethanolamine dihexadecanoyl in the cytosol. 2-acyl-glycerophospho-ethanolamine acyltransferase (n-C16:0) (EC 2.3.1.40), encoded by WP_077261758.1 or WP_077263269.1.
- ATP + Palmitate + 2-Acyl-sn-glycero-3-phosphoglycerol hexadecanoyl -> PPi + AMP + H+ + Phosphatidylglycerol dihexadecanoyl in the cytosol. 2-acyl-glycerophospho-glycerol acyltransferase (n-C16:0) (EC 2.3.1.40), encoded by WP_077261758.1 or WP_077263269.1.
- H2O + 2-Acyl-sn-glycero-3-phosphoglycerol hexadecanoyl <-> H+ + Palmitate + Glycerophosphoglycerol in the cytosol. Lysophospholipase L2 (2-acylglycerophosphoglycerol, n-C16:0) (EC 3.1.1.5), encoded by WP_077261613.1 or WP_077262085.1.
- 2-hexadecanoyl-sn-glycerol 3-phosphate + H2O <-> 2 H+ + Glycerol-3-phosphate + Palmitate in the cytosol. Lysophospholipase L2 (2-acylglycerophosphotidate, n-C16:0) (EC 3.1.1.5), encoded by WP_077261613.1 or WP_077262085.1.
- CDP-1,2-dioctadec-11-enoylglycerol + Glycerol-3-phosphate <-> Phosphatidylglycerophosphate dioctadec-11-enoyl + CMP in the cytosol. Phosphatidylglycerol synthase (n-C18:1) (EC 2.7.8.5), encoded by pgsA.
- H2O + Phosphatidylglycerophosphate dioctadec-11-enoyl -> Phosphate + H+ + Phosphatidylglycerol dioctadec-11-enoyl in the cytosol. phosphatidylglycerol phosphate phosphatase (n-C18:1) (EC 3.1.3.27), encoded by WP_005440178.1 or WP_077262520.1.
- 2-octadecanoyl-sn-glycerol 3-phosphate + H2O <-> 2 H+ + Glycerol-3-phosphate + ocdca in the cytosol. Lysophospholipase L2 (2-acylglycerophosphotidate, n-C18:0) (EC 3.1.1.5), encoded by WP_077261613.1 or WP_077262085.1.
- fa3coa + Glycerol-3-phosphate -> 1-isopentadecanoyl-sn-glycerol 3-phosphate + CoA in the cytosol. isopentadecanoyl-glycerol-3-phosphate O-acyltransferase (EC 2.3.1.15), encoded by plsB.
- H2O + 1-octadecanoyl-sn-glycerol 3-phosphate <-> H+ + Glycerol-3-phosphate + ocdca in the cytosol. Lysophospholipase L1 (2-acylglycerophosphotidate, n-C18:0) (periplasm) (EC 3.1.1.5), encoded by WP_077261613.1 or WP_077262085.1.
- Glycerol-3-phosphate + CDP-1,2-diisohexadecanoylglycerol <-> CMP + Diisohexadecanoylphosphatidylglycerophosphate in the cytosol. isohexadecanoyl-CDPdiacylglycerol:sn-glycerol-3-phosphate 3-phosphatidyltransferase (EC 2.7.8.5), encoded by pgsA.
- Diisohexadecanoylphosphatidylglycerophosphate + H2O -> Diisohexadecanoylphosphatidylglycerol + Phosphate + H+ in the cytosol. isohexadecanoyl-Phosphatidylglycerophosphate phosphohydrolase (EC 3.1.3.27), encoded by WP_005440178.1 or WP_077262520.1.
- 2-hexadec-9-enoyl-sn-glycerol 3-phosphate + H2O <-> 2 H+ + Glycerol-3-phosphate + hexadecenoate in the cytosol. Lysophospholipase L2 (2-acylglycerophosphotidate, n-C16:1) (EC 3.1.1.5), encoded by WP_077261613.1 or WP_077262085.1.
- Glycerol-3-phosphate + Menaquinone 8 -> Glycerone-phosphate + Menaquinol 8 in the cytosol. glycerol-3-phosphate dehydrogenase (menaquinone-8) (EC 1.1.99.5), encoded by WP_077262249.1.
- H2O + Glycerone-phosphate -> Phosphate + Glycerone in the cytosol. Glycerone phosphate phosphohydrolase (alkaline optimum) (EC 3.1.3.1, 3.1.3.2), encoded by WP_077263181.1 or WP_077262704.1 or WP_077262358.1 or WP_077263228.1.
- (CH3)3NO + Menaquinol 8 + H+ <-> (CH3)3N + Menaquinone 8 + H2O in the cytosol. Trimethylamine N-oxide reductase (menaquinol 8), encoded by torC or WP_077262521.1 or WP_051118494.1 or WP_005430275.1.
- H+ + (CH3)3NO + 2-Demethylmenaquinol 8 <-> H2O + (CH3)3N + 2-Demethylmenaquinone 8 in the cytosol. Trimethylamine N-oxide reductase (demethylmenaquinol 8), encoded by WP_005433889.1 or WP_077261354.1 or C1N50_RS07620.
- 2-Demethylmenaquinone 8 + NADH + H+ -> NAD + 2-Demethylmenaquinol 8 in the cytosol. quinone reductase (EC 1.6.5.2, 1.6.5.3), encoded by C1N50_RS11535 or WP_077262437.1 or WP_045370672.1.
- Fumarate + 2-Demethylmenaquinol 8 <-> Succinate + 2-Demethylmenaquinone 8 in the cytosol. fumarate reductase (EC 1.3.99.1), encoded by WP_005425034.1 and sdhD and WP_077261793.1 and frdC.
- ProtoporphyrinogenIX + 3 Fumarate <-> Protoporphyrin + 3 Succinate in the cytosol. protoporphyrinogen oxidase (anaerobic) (EC 1.3.3.4), encoded by WP_077262063.1.
- Fumarate + Menaquinol 8 <-> Succinate + Menaquinone 8 in the cytosol. fumarate reductase (EC 1.3.99.1), encoded by WP_005425034.1 and sdhD and WP_077261793.1 and frdC.
- Cystathionine + Succinate + H+ <-> L-Cysteine + O-Succinyl-L-homoserine in the cytosol. O-Succinyl-L-homoserine succinate-lyase (adding cysteine) (EC 2.5.1.48), encoded by WP_005432739.1.
- Gly-Cys + H2O <-> Glycine + L-Cysteine in the cytosol. Gly-Cys aminopeptidase (EC 3.4.11.2), encoded by pepB or WP_077261437.1 or map or pepA or WP_077262502.1 or WP_077262502.1.
- gly-asp-L + H2O <-> L-Aspartate + Glycine in the cytosol. aminopeptidase (EC 3.4.13.18), encoded by pepB or WP_077261437.1 or map or pepA or WP_077262502.1 or WP_077262502.1.
- Gly-Phe + H2O <-> L-Phenylalanine + Glycine in the cytosol. Gly-Phe aminopeptidase (EC 3.4.11.2), encoded by pepB or WP_077261437.1 or map or pepA or WP_077262502.1 or WP_077262502.1.
- L-alanylglycine + H2O <-> L-Alanine + Glycine in the cytosol. aminopeptidase (EC 3.4.13.18), encoded by pepB or WP_077261437.1 or map or pepA or WP_077262502.1 or WP_077262502.1.
- Gly-Tyr + H2O <-> L-Tyrosine + Glycine in the cytosol. Gly-Try aminopeptidase (EC 3.4.11.2), encoded by pepB or WP_077261437.1 or map or pepA or WP_077262502.1 or WP_077262502.1.
- Gly-Gln + H2O <-> Glycine + L-Glutamine in the cytosol. aminopeptidase (EC 3.4.13.18), encoded by pepB or WP_077261437.1 or map or pepA or WP_077262502.1 or WP_077262502.1.
- gly-glu-L + H2O <-> L-Glutamate + Glycine in the cytosol. methionyl aminopeptidase, encoded by pepB or WP_077261437.1 or map or pepA or WP_077262502.1 or WP_077262502.1.
- 10-Formyltetrahydrofolate + ATP + L-Glutamate -> 10-Formyl-THF-L-glutamate + ADP + Phosphate + H+ in the cytosol. 10-Formyltetrahydrofolate:L-glutamate ligase (ADP-forming) (EC 6.3.2.12, 6.3.2.17), encoded by WP_077262348.1 and WP_077262348.1.
- ala-L-glu-L + H2O <-> L-Glutamate + L-Alanine in the cytosol. methionyl aminopeptidase, encoded by pepB or WP_077261437.1 or map or pepA or WP_077262502.1 or WP_077262502.1.
- L-Glutamate + H+ + L-3-Cyanoalanine -> gamma-Glutamyl-3-aminopropiononitrile + H2O + CO2 in the cytosol. gamma-glutamyltranspeptidase family protein (EC 2.3.2.2), encoded by WP_077261917.1 or WP_077262072.1.
- ala-L-Thr-L + H2O <-> L-Threonine + L-Alanine in the cytosol. methionyl aminopeptidase, encoded by pepB or WP_077261437.1 or map or pepA or WP_077262502.1 or WP_077262502.1.
- Ala-Gln + H2O <-> L-Alanine + L-Glutamine in the cytosol. aminopeptidase (EC 3.4.13.18), encoded by pepB or WP_077261437.1 or map or pepA or WP_077262502.1 or WP_077262502.1.
- ala-L-asp-L + H2O <-> L-Alanine + L-Aspartate in the cytosol. aminopeptidase (EC 3.4.13.18), encoded by pepB or WP_077261437.1 or map or pepA or WP_077262502.1 or WP_077262502.1.
- Ala-His + H2O <-> L-Alanine + L-Histidine in the cytosol. aminopeptidase (EC 3.4.13.18), encoded by pepB or WP_077261437.1 or map or pepA or WP_077262502.1 or WP_077262502.1.
- met-L-ala-L + H2O + H+ <-> L-Alanine + L-Methionine in the cytosol. methionyl aminopeptidase, encoded by pepB or WP_077261437.1 or map or pepA or WP_077262502.1 or WP_077262502.1.
- H2O + L-Methionine + trdox <-> L-Methionine (R)-S-oxide + trdrd in the cytosol. L-methionine:thioredoxin-disulfide S-oxidoreductase [L-methionine (R)-S-oxide-forming] (EC 1.8.4.14), encoded by WP_038890269.1.
- H2S2O3 + O-Acetyl-L-serine + trdrd -> Acetate + Sulfite + H+ + L-Cysteine + trdox in the cytosol. O3-acetyl-L-serine:thiosulfate 2-amino-2-carboxyethyltransferase (reducing, L-cysteine-forming) (EC 2.5.1.47, 2.5.1.49), encoded by cysK.
- 3-phosphoadenylylsulfate + glutaredoxin (reduced) <-> Adenosine 3-5-bisphosphate + H+ + Sulfite + glutaredoxin (oxidized) in the cytosol. phosphoadenylyl-sulfate reductase (glutaredoxin) (EC 1.8.4.8), encoded by C1N50_RS09980.
- Adenosine 3-5-bisphosphate + H2O -> Phosphate + AMP in the cytosol. Adenosine 3',5'-bisphosphate 3'-phosphohydrolase (EC 3.1.3.7), encoded by cysQ.
- glutaredoxin (reduced) + ADP <-> dADP + glutaredoxin (oxidized) + H2O in the cytosol. ribonucleoside-diphosphate reductase (ADP) (glutaredoxin), encoded by C1N50_RS09980.
- H+ + dATP + GMP <-> GDP + dADP in the cytosol. guanylate kinase (GMP:dATP), encoded by gmk.
- CDP + glutaredoxin (reduced) <-> H2O + dCDP + glutaredoxin (oxidized) in the cytosol. ribonucleoside-diphosphate reductase (CDP) (glutaredoxin), encoded by C1N50_RS09980.
- UDP + glutaredoxin (reduced) <-> H2O + dUDP + glutaredoxin (oxidized) in the cytosol. ribonucleoside-diphosphate reductase (UDP) (glutaredoxin), encoded by C1N50_RS09980.
- Peptide-L-methionine + H2O + trdox <-> Peptide-L-methionine (R)-S-oxide + trdrd in the cytosol. peptide-methionine:thioredoxin-disulfide S-oxidoreductase (EC 1.8.4.12), encoded by WP_077263501.1 or msrB.
- APS + trdrd -> AMP + H+ + Sulfite + trdox in the cytosol. AMP,sulfite:thioredoxin-disulfide oxidoreductase(adenosine-5'-phosphosulfate-forming) (EC 1.8.4.10), encoded by WP_051117701.1.
- H2O2 + trdrd -> 2 H2O + trdox in the cytosol. hydrogen peroxide reductase (thioredoxin) (EC 1.11.1.-), encoded by WP_077262313.1.
- Gly-Met + H2O <-> Glycine + L-Methionine in the cytosol. aminopeptidase (EC 3.4.13.18), encoded by pepB or WP_077261437.1 or map or pepA or WP_077262502.1 or WP_077262502.1.
- Gly-Leu + H2O <-> Glycine + L-Leucine in the cytosol. Gly-Leu aminopeptidase (EC 3.4.11.2), encoded by pepB or WP_077261437.1 or map or pepA or WP_077262502.1 or WP_077262502.1.
- gly-asn-L + H2O <-> Glycine + L-Asparagine in the cytosol. methionyl aminopeptidase, encoded by pepB or WP_077261437.1 or map or pepA or WP_077262502.1 or WP_077262502.1.
- O2 + L-Phenylalanine + Tetrahydrobiopterin -> 4a-Hydroxytetrahydrobiopterin + L-Tyrosine in the cytosol. L-phenylalanine,tetrahydrobiopterin:oxygen oxidoreductase(4-hydroxylating) (EC 1.14.16.1), encoded by phhA.
- 4a-Hydroxytetrahydrobiopterin <-> H2O + Dihydrobiopterin in the cytosol. 4a-hydroxytetrahydrobiopterin hydro-lyase (EC 4.2.1.96), encoded by C1N50_RS18970.
- NADH + H+ + Menaquinone 8 -> NAD + Menaquinol 8 in the cytosol. NADH dehydrogenase (menaquinone-8 & 0 protons) (EC 1.6.5.3), encoded by C1N50_RS11535 or WP_077262437.1 or WP_045370672.1.
- DMSO + Menaquinol 8 <-> Methyl sulfide + H2O + Menaquinone 8 in the cytosol. Dimethyl sulfoxide reductase (Menaquinol 8), encoded by WP_005433889.1 or WP_077261354.1 or C1N50_RS07620.
- DMSO + 2-Demethylmenaquinol 8 <-> H2O + Methyl sulfide + 2-Demethylmenaquinone 8 in the cytosol. Dimethyl sulfoxide reductase (Demethylmenaquinol 8), encoded by WP_005433889.1 or WP_077261354.1 or C1N50_RS07620.
- S-Dihydroorotate + Menaquinone 8 -> Orotate + Menaquinol 8 in the cytosol. dihydroorotic acid (menaquinone-8) (EC 1.3.3.1), encoded by pyrD.
- L-Lactate + Menaquinone 8 -> Pyruvate + Menaquinol 8 in the cytosol. L-Lactate dehydrogenase (menaquinone) (EC 1.1.2.3), encoded by WP_038882896.1.
- UTP + Pyruvate -> UDP + Phosphoenolpyruvate + H+ in the cytosol. UTP:pyruvate 2-O-phosphotransferase (EC 2.7.1.40), encoded by WP_005430436.1 or pyk.
- Pyruvate + CTP -> Phosphoenolpyruvate + H+ + CDP in the cytosol. CTP:pyruvate 2-O-phosphotransferase (EC 2.7.1.40), encoded by WP_005430436.1 or pyk.
- Glycerol-3-phosphate + CDP-1,2-dioctadecanoylglycerol <-> CMP + Phosphatidylglycerophosphate dioctadecanoyl in the cytosol. Phosphatidylglycerol synthase (n-C18:0) (EC 2.7.8.5), encoded by pgsA.
- Phosphatidylglycerophosphate dioctadecanoyl + H2O -> Phosphate + H+ + Phosphatidylglycerol dioctadecanoyl in the cytosol. phosphatidylglycerol phosphate phosphatase (n-C18:0) (EC 3.1.3.27), encoded by WP_005440178.1 or WP_077262520.1.
- 2 Phosphatidylglycerol dioctadecanoyl -> Glycerol + Stearoylcardiolipin (B. subtilis) in the cytosol. stearoyl-cardiolipin synthase, no gene assigned.
- Glycerol-3-phosphate + Myristoyl-ACP -> ACP + 1-tetradecanoyl-sn-glycerol 3-phosphate in the cytosol. glycerol-3-phosphate acyltransferase (C14:0) (EC 2.3.1.15), encoded by plsB.
- 1-tetradecanoyl-sn-glycerol 3-phosphate + H+ + Myristoyl-ACP -> 1,2-ditetradecanoyl-sn-glycerol 3-phosphate + ACP in the cytosol. 1-tetradecanoyl-sn-glycerol 3-phosphate O-acyltransferase (n-C14:0) (EC 2.3.1.51), encoded by WP_005432844.1.
- CTP + 1,2-ditetradecanoyl-sn-glycerol 3-phosphate -> PPi + H+ + CDP-1,2-ditetradecanoylglycerol in the cytosol. CDP-diacylglycerol synthetase (n-C14:0) (EC 2.7.7.41), encoded by WP_077262274.1.
- CDP-1,2-ditetradecanoylglycerol + L-Serine -> phosphatidylserine ditetradecanoyl + CMP + 2 H+ in the cytosol. Phosphatidylserine syntase (n-C14:0) (EC 2.7.8.8), encoded by pssA.
- 2 H+ + phosphatidylserine ditetradecanoyl -> phosphatidylethanolamine ditetradecanoyl + CO2 in the cytosol. Phosphatidylserine decarboxylase (n-C14:0) (EC 4.1.1.65), encoded by WP_045401993.1.
- Glycerol-3-phosphate + CDP-1,2-ditetradecanoylglycerol <-> CMP + Phosphatidylglycerophosphate ditetradecanoyl in the cytosol. Phosphatidylglycerol synthase (n-C14:0) (EC 2.7.8.5), encoded by pgsA.
- Phosphatidylglycerophosphate ditetradecanoyl + H2O -> Phosphatidylglycerol ditetradecanoyl + Phosphate + H+ in the cytosol. phosphatidylglycerol phosphate phosphatase (n-C14:0) (EC 3.1.3.27), encoded by WP_005440178.1 or WP_077262520.1.
- H2O + 1-tetradecanoyl-sn-glycerol 3-phosphate <-> H+ + Glycerol-3-phosphate + Myristic acid in the cytosol. Lysophospholipase L1 (2-acylglycerophosphotidate, n-C14:0) (periplasm) (EC 3.1.1.5), encoded by WP_077261613.1 or WP_077262085.1.
- fa1coa + Glycerol-3-phosphate -> 1-isotetradecanoyl-sn-glycerol 3-phosphate + CoA in the cytosol. isotetradecanoyl-glycerol-3-phosphate O-acyltransferase (EC 2.3.1.15), encoded by plsB.
- Glycerol-3-phosphate + Myristoyl-CoA -> CoA + 1-tetradecanoyl-sn-glycerol 3-phosphate in the cytosol. myristoyl-glycerol-3-phosphate O-acyltransferase (EC 2.3.1.15), encoded by plsB.
- 2 H+ + Glycerol-3-phosphate + Octadecenoyl-ACP -> ACP + 1-octadec-11-enoyl-sn-glycerol 3-phosphate in the cytosol. glycerol-3-phosphate acyltransferase (C18:1) (EC 2.3.1.15), encoded by plsB.
- Octadecenoyl-ACP + H+ + 1-octadec-11-enoyl-sn-glycerol 3-phosphate -> ACP + 1,2-dioctadec-11-enoyl-sn-glycerol 3-phosphate in the cytosol. 1-octadec-7-enoyl-sn-glycerol 3-phosphate O-acyltransferase (n-C18:1) (EC 2.3.1.51), encoded by WP_005432844.1.
- 1,2-Diacyl-sn-glycerol dioctadec-11-enoyl + ATP <-> 1,2-dioctadec-11-enoyl-sn-glycerol 3-phosphate + ADP in the cytosol. diacylglycerol kinase (n-C18:1) (EC 2.7.1.107), encoded by WP_038889075.1 or WP_020195869.1.
- CTP + 1,2-dioctadec-11-enoyl-sn-glycerol 3-phosphate -> PPi + H+ + CDP-1,2-dioctadec-11-enoylglycerol in the cytosol. CDP-diacylglycerol synthetase (n-C18:1) (EC 2.7.7.41), encoded by WP_077262274.1.
- L-Serine + CDP-1,2-dioctadec-11-enoylglycerol -> phosphatidylserine dioctadec-11-enoyl + CMP + 2 H+ in the cytosol. Phosphatidylserine syntase (n-C18:1) (EC 2.7.8.8), encoded by pssA.
- 2 H+ + phosphatidylserine dioctadec-11-enoyl -> CO2 + phosphatidylethanolamine dioctadec-11-enoyl in the cytosol. Phosphatidylserine decarboxylase (n-C18:1) (EC 4.1.1.65), encoded by WP_045401993.1.
- Glycerol-3-phosphate + CDP-1,2-ditetradec-7-enoylglycerol <-> CMP + Phosphatidylglycerophosphate ditetradec-7-enoyl in the cytosol. Phosphatidylglycerol synthase (n-C14:1) (EC 2.7.8.5), encoded by pgsA.
- Phosphatidylglycerophosphate ditetradec-7-enoyl + H2O -> Phosphatidylglycerol ditetradec-7-enoyl + Phosphate + H+ in the cytosol. phosphatidylglycerol phosphate phosphatase (n-C14:1) (EC 3.1.3.27), encoded by WP_005440178.1 or WP_077262520.1.
- 2-tetradecanoyl-sn-glycerol 3-phosphate + H2O <-> 2 H+ + Glycerol-3-phosphate + Myristic acid in the cytosol. Lysophospholipase L2 (2-acylglycerophosphotidate, n-C14:0) (EC 3.1.1.5), encoded by WP_077261613.1 or WP_077262085.1.
- Glycerophosphoserine + H2O <-> L-Serine + H+ + Glycerol-3-phosphate in the cytosol. Glycerophosphodiester phosphodiesterase (Glycerophosphoserine) (EC 3.1.4.46), encoded by WP_077262870.1 or WP_077202133.1.
- CDP-1,2-diisohexadecanoylglycerol + L-Serine -> Diisohexadecanoylphosphatidylserine + CMP + 2 H+ in the cytosol. isohexadecanoyl-CDPdiacylglycerol-serine O-phosphatidyltransferase (EC 2.7.8.8), encoded by pssA.
- 2 H+ + Diisohexadecanoylphosphatidylserine -> Diisohexadecanoylphosphatidylethanolamine + CO2 in the cytosol. isohexadecanoyl-phosphatidylserine decarboxylase (EC 4.1.1.65), encoded by WP_045401993.1.
- CDP-1,2-diisotetradecanoylglycerol + L-Serine -> Diisotetradecanoylphosphatidylserine + CMP + 2 H+ in the cytosol. isotetradecanoyl-CDPdiacylglycerol-serine O-phosphatidyltransferase (EC 2.7.8.8), encoded by pssA.
- 2 H+ + Diisotetradecanoylphosphatidylserine -> Diisotetradecanoylphosphatidylethanolamine + CO2 in the cytosol. isotetradecanoyl-phosphatidylserine decarboxylase (EC 4.1.1.65), encoded by WP_045401993.1.
- CDP-1,2-dihexadec-9-enoylglycerol + L-Serine -> phosphatidylserine dihexadec-9-enoyl + CMP + 2 H+ in the cytosol. Phosphatidylserine syntase (n-C16:1) (EC 2.7.8.8), encoded by pssA.
- 2 H+ + phosphatidylserine dihexadec-9-enoyl -> phosphatidylethanolamine dihexadec-9enoyl + CO2 in the cytosol. Phosphatidylserine decarboxylase (n-C16:1) (EC 4.1.1.65), encoded by WP_045401993.1.
- CDP-1,2-dianteisopentadecanoylglycerol + L-Serine -> Dianteisopentadecanoylphosphatidylserine + CMP + 2 H+ in the cytosol. anteisopentadecanoyl-CDPdiacylglycerol-serine O-phosphatidyltransferase (EC 2.7.8.8), encoded by pssA.
- 2 H+ + Dianteisopentadecanoylphosphatidylserine -> Dianteisopentadecanoylphosphatidylethanolamine + CO2 in the cytosol. anteisopentadecanoyl-phosphatidylserine decarboxylase (EC 4.1.1.65), encoded by WP_045401993.1.
- CDP-1,2-dianteisoheptadecanoylglycerol + L-Serine -> Dianteisoheptadecanoylphosphatidylserine + CMP + 2 H+ in the cytosol. anteisoheptadecanoyl-CDPdiacylglycerol-serine O-phosphatidyltransferase (EC 2.7.8.8), encoded by pssA.
- 2 H+ + Dianteisoheptadecanoylphosphatidylserine -> Dianteisoheptadecanoylphosphatidylethanolamine + CO2 in the cytosol. anteisoheptadecanoyl-phosphatidylserine decarboxylase (EC 4.1.1.65), encoded by WP_045401993.1.
- L-Serine + CDP-1,2-dioctadecanoylglycerol -> CMP + 2 H+ + phosphatidylserine dioctadecanoyl in the cytosol. Phosphatidylserine syntase (n-C18:0) (EC 2.7.8.8), encoded by pssA.
- phosphatidylserine dioctadecanoyl + 2 H+ -> CO2 + phosphatidylethanolamine dioctadecanoyl in the cytosol. Phosphatidylserine decarboxylase (n-C18:0) (EC 4.1.1.65), encoded by WP_045401993.1.
- L-Serine + CDP-1,2-didodecanoylglycerol -> CMP + 2 H+ + phosphatidylserine didodecanoyl in the cytosol. Phosphatidylserine syntase (n-C12:0) (EC 2.7.8.8), encoded by pssA.
- phosphatidylserine didodecanoyl + 2 H+ -> phosphatidylethanolamine didodecanoyl + CO2 in the cytosol. Phosphatidylserine decarboxylase (n-C12:0) (EC 4.1.1.65), encoded by WP_045401993.1.
- L-Serine + CDP-1,2-diisopentadecanoylglycerol -> CMP + 2 H+ + Diisopentadecanoylphosphatidylserine in the cytosol. isopentadecanoyl-CDPdiacylglycerol-serine O-phosphatidyltransferase (EC 2.7.8.8), encoded by pssA.
- Diisopentadecanoylphosphatidylserine + 2 H+ -> Diisopentadecanoylphosphatidylethanolamine + CO2 in the cytosol. isopentadecanoyl-phosphatidylserine decarboxylase (EC 4.1.1.65), encoded by WP_045401993.1.
- CDP-1,2-diisoheptadecanoylglycerol + L-Serine -> Diisoheptadecanoylphosphatidylserine + CMP + 2 H+ in the cytosol. isoheptadecanoyl-CDPdiacylglycerol-serine O-phosphatidyltransferase (EC 2.7.8.8), encoded by pssA.
- 2 H+ + Diisoheptadecanoylphosphatidylserine -> Diisoheptadecanoylphosphatidylethanolamine + CO2 in the cytosol. isoheptadecanoyl-phosphatidylserine decarboxylase (EC 4.1.1.65), encoded by WP_045401993.1.
- L-Serine + CDP-1,2-ditetradec-7-enoylglycerol -> CMP + 2 H+ + phosphatidylserine ditetradec-7-enoyl in the cytosol. Phosphatidylserine syntase (n-C14:1) (EC 2.7.8.8), encoded by pssA.
- phosphatidylserine ditetradec-7-enoyl + 2 H+ -> CO2 + phosphatidylethanolamine ditetradec-7-enoyl in the cytosol. Phosphatidylserine decarboxylase (n-C14:1) (EC 4.1.1.65), encoded by WP_045401993.1.
- L-Serine + CDP-1,2-dihexadecanoylglycerol -> CMP + 2 H+ + phosphatidylserine dihexadecanoyl in the cytosol. Phosphatidylserine syntase (n-C16:0) (EC 2.7.8.8), encoded by pssA.
- phosphatidylserine dihexadecanoyl + 2 H+ -> CO2 + phosphatidylethanolamine dihexadecanoyl in the cytosol. Phosphatidylserine decarboxylase (n-C16:0) (EC 4.1.1.65), encoded by WP_045401993.1.
- Glycerol-3-phosphate + fa12coa -> 1-anteisoheptadecanoyl-sn-glycerol 3-phosphate + CoA in the cytosol. anteisoheptadecanoyl-glycerol-3-phosphate O-acyltransferase (EC 2.3.1.15), encoded by plsB.
- H+ + Glycerol-3-phosphate + Palmitoyl-CoA -> CoA + 1-hexadecanoyl-sn-glycerol 3-phosphate in the cytosol. glycerol-3-phosphate: acyl-coa acyltransferase (16:0) (EC 2.3.1.15), encoded by plsB.
- Glycerol-3-phosphate + CDP-1,2-dianteisoheptadecanoylglycerol <-> CMP + Dianteisoheptadecanoylphosphatidylglycerophosphate in the cytosol. anteisoheptadecanoyl-CDPdiacylglycerol:sn-glycerol-3-phosphate 3-phosphatidyltransferase (EC 2.7.8.5), encoded by pgsA.
- Dianteisoheptadecanoylphosphatidylglycerophosphate + H2O -> Dianteisoheptadecanoylphosphatidylglycerol + Phosphate + H+ in the cytosol. anteisoheptadecanoyl-Phosphatidylglycerophosphate phosphohydrolase (EC 3.1.3.27), encoded by WP_005440178.1 or WP_077262520.1.
- Glycerol-3-phosphate + CDP-1,2-diisoheptadecanoylglycerol <-> CMP + Diisoheptadecanoylphosphatidylglycerophosphate in the cytosol. isoheptadecanoyl-CDPdiacylglycerol:sn-glycerol-3-phosphate 3-phosphatidyltransferase (EC 2.7.8.5), encoded by pgsA.
- Diisoheptadecanoylphosphatidylglycerophosphate + H2O -> Diisoheptadecanoylphosphatidylglycerol + Phosphate + H+ in the cytosol. isoheptadecanoyl-Phosphatidylglycerophosphate phosphohydrolase (EC 3.1.3.27), encoded by WP_005440178.1 or WP_077262520.1.
- H2O + 1-hexadec-9-enoyl-sn-glycerol 3-phosphate <-> 2 H+ + Glycerol-3-phosphate + hexadecenoate in the cytosol. Lysophospholipase L1 (2-acylglycerophosphotidate, n-C16:1) (periplasm) (EC 3.1.1.5), encoded by WP_077261613.1 or WP_077262085.1.
- Glycerol-3-phosphate + CDP-1,2-diisotetradecanoylglycerol <-> CMP + Diisotetradecanoylphosphatidylglycerophosphate in the cytosol. isotetradecanoyl-CDPdiacylglycerol:sn-glycerol-3-phosphate 3-phosphatidyltransferase (EC 2.7.8.5), encoded by pgsA.
- Diisotetradecanoylphosphatidylglycerophosphate + H2O -> Diisotetradecanoylphosphatidylglycerol + Phosphate + H+ in the cytosol. isotetradecanoyl-Phosphatidylglycerophosphate phosphohydrolase (EC 3.1.3.27), encoded by WP_005440178.1 or WP_077262520.1.
- Glycerol-3-phosphate + CDP-1,2-didodecanoylglycerol <-> CMP + Phosphatidylglycerophosphate didodecanoyl in the cytosol. Phosphatidylglycerol synthase (n-C12:0) (EC 2.7.8.5), encoded by pgsA.
- Phosphatidylglycerophosphate didodecanoyl + H2O -> Phosphatidylglycerol didodecanoyl + Phosphate + H+ in the cytosol. phosphatidylglycerol phosphate phosphatase (n-C14:0) (EC 3.1.3.27), encoded by WP_005440178.1 or WP_077262520.1.
- Glycerol-3-phosphate + CDP-1,2-dihexadec-9-enoylglycerol <-> CMP + Phosphatidylglycerophosphate dihexadec-9-enoyl in the cytosol. Phosphatidylglycerol synthase (n-C16:1) (EC 2.7.8.5), encoded by pgsA.
- Phosphatidylglycerophosphate dihexadec-9-enoyl + H2O -> Phosphatidylglycerol dihexadec-9-enoyl + Phosphate + H+ in the cytosol. phosphatidylglycerol phosphate phosphatase (n-C16:1) (EC 3.1.3.27), encoded by WP_005440178.1 or WP_077262520.1.
- 1-Acyl-sn-glycero-3-phosphoglycerol hexadec-9-enoyl + H2O <-> H+ + Glycerophosphoglycerol + hexadecenoate in the cytosol. Lysophospholipase L1 (2-acylglycerophosphoglycerol, n-C16:1) (periplasm) (EC 3.1.1.5), encoded by WP_077261613.1 or WP_077262085.1.
- Glycerophosphoglycerol + H2O -> Glycerol + H+ + Glycerol-3-phosphate in the cytosol. Glycerophosphodiester phosphodiesterase (Glycerophosphoglycerol) (EC 3.1.4.46), encoded by WP_077262870.1 or WP_077202133.1.
- 2-Acyl-sn-glycero-3-phosphoglycerol dodecanoyl + H2O <-> H+ + ddca + Glycerophosphoglycerol in the cytosol. Lysophospholipase L2 (2-acylglycerophosphoglycerol, n-C12:0) (EC 3.1.1.5), encoded by WP_077261613.1 or WP_077262085.1.
- 1-Acyl-sn-glycero-3-phosphoethanolamine dodecanoyl + H2O <-> H+ + Glycerophosphoethanolamine + ddca in the cytosol. Lysophospholipase L1 (2-acylglycerophosphoethanolamine, n-C12:0) (periplasm) (EC 3.1.1.5), encoded by WP_077261613.1 or WP_077262085.1.
- 2-Acyl-sn-glycero-3-phosphoethanolamine octadec-11-enoyl + H2O <-> H+ + Glycerophosphoethanolamine + octadecenoate in the cytosol. Lysophospholipase L2 (2-acylglycerophosphoethanolamine, n-C18:1) (EC 3.1.1.5), encoded by WP_077261613.1 or WP_077262085.1.
- H2O + 2-Acyl-sn-glycero-3-phosphoethanolamine (n-C18:0) <-> H+ + Glycerophosphoethanolamine + ocdca in the cytosol. Lysophospholipase L2 (2-acylglycerophosphoethanolamine, n-C18:0) (EC 3.1.1.5), encoded by WP_077261613.1 or WP_077262085.1.
- 1-Acyl-sn-glycero-3-phosphoethanolamine tetradecanoyl + H2O <-> H+ + Glycerophosphoethanolamine + Myristic acid in the cytosol. Lysophospholipase L1 (2-acylglycerophosphoethanolamine, n-C14:0) (periplasm) (EC 3.1.1.5), encoded by WP_077261613.1 or WP_077262085.1.